Cardiolipin Biosynthesis CL(20:2(11Z,14Z)/20:3(11Z,14Z,17Z)/18:4(6Z,9Z,12Z,15Z)/20:3(11Z,14Z,17Z)) (SMP0248497)

Organism: Homo sapiens
Category: Metabolite Pathway / Metabolic

Description:
Cardiolipin (CL) is an important component of the inner mitochondrial membrane where it constitutes about 20% of the total lipid composition. It is essential for the optimal function of numerous enzymes that are involved in mitochondrial energy metabolism (Wikipedia). Cardiolipin biosynthesis occurs mainly in the mitochondria, but there also exists an alternative synthesis route for CDP-diacylglycerol that takes place in the endoplasmic reticulum. This second route may supplement this pathway. All membrane-localized enzymes are coloured dark green in the image. First, dihydroxyacetone phosphate (or glycerone phosphate) from glycolysis is used by the cytosolic enzyme glycerol-3-phosphate dehydrogenase [NAD(+)] to synthesize sn-glycerol 3-phosphate. Second, the mitochondrial outer membrane enzyme glycerol-3-phosphate acyltransferase esterifies an acyl-group to the sn-1 position of sn-glycerol 3-phosphate to form 1-acyl-sn-glycerol 3-phosphate (lysophosphatidic acid or LPA). Third, the enzyme 1-acyl-sn-glycerol-3-phosphate acyltransferase converts LPA into phosphatidic acid (PA or 1,2-diacyl-sn-glycerol 3-phosphate) by esterifying an acyl-group to the sn-2 position of the glycerol backbone. PA is then transferred to the inner mitochondrial membrane to continue cardiolipin synthesis. Fourth, magnesium-dependent phosphatidate cytidylyltransferase catalyzes the conversion of PA into CDP-diacylglycerol. Fifth, CDP-diacylglycerol--glycerol-3-phosphate 3-phosphatidyltransferase synthesizes phosphatidylglycerophosphate (PGP). Sixth, phosphatidylglycerophosphatase and protein-tyrosine phosphatase dephosphorylates PGP to form phosphatidylglycerol (PG). Last, cardiolipin synthase catalyzes the synthesis of cardiolipin by transferring a phosphatidyl group from a second CDP-diacylglycerol to PG. It requires a divalent metal cation cofactor.

Reactions among these elements:
1. Dihydroxyacetone phosphate + NADH => Glycerol 3-phosphate + NAD; enzyme: Glycerol-3-phosphate dehydrogenase [NAD(+)], cytoplasmic (GPD1)
2. Eicosadienoyl-CoA + Glycerol 3-phosphate => Coenzyme A + LysoPA(20:2(11Z,14Z)/0:0); enzyme: Glycerol-3-phosphate acyltransferase (GPAM)

Proteins:
Glycerol-3-phosphate dehydrogenase [NAD(+)], cytoplasmic (GPD1, P21695); 1-Acyl-sn-glycerol-3-phosphate acyltransferase epsilon (AGPAT5, Q9NUQ2); Phosphatidate cytidylyltransferase 2 (CDS2, O95674); CDP-diacylglycerol--glycerol-3-phosphate 3-phosphatidyltransferase, mitochondrial (PGS1, Q32NB8); Phosphatidylglycerophosphatase and protein-tyrosine phosphatase 1 (PTPMT1, Q8WUK0); Cardiolipin synthase (CRLS1, Q9UJA2); Glycerol-3-phosphate acyltransferase

Genes in the diagram:
GPAM

Metabolites:
Coenzyme A; Cytidine monophosphate; Cytidine triphosphate; Dihydroxyacetone phosphate; Eicosadienoyl-CoA; Eicosatrienoyl-CoA; Glycerol 3-phosphate; Hydrogen Ion; LysoPA(20:2(11Z,14Z)/0:0); NAD; NADH; PG(16:0/16:0); Phosphate; Pyrophosphate; Water

References:
PMID 16678169, PMID 21173190, PMID 22409430, PMID 16460752, PMID 24549054, PMID 7772607, PMID 14702039, PMID 17974005